homocysteine and cysteine interconversion in an organism or community that the file does not name
Subsystem of filtered-Reactions.tbl (DriesClose/Validation-PaRMMoSaHN), a genome-scale metabolic model of an organism or community that the file does not name. It holds 6 reactions and 2 genes.

reaction | equation | compartment | EC | gene rule | PMID
L-cystathionine cysteine-lyase (deaminating; 2-oxobutanoate-forming) | H2O + Cystathionine → NH3 + 2-Oxobutyrate + L-Cysteine | cytosol | 4.4.1.1, 4.2.1.15 | OCPOBL_19715 | -
L-Cysteine hydrogen-sulfide-lyase (deaminating; pyruvate-forming) | H2O + L-Cysteine → Pyruvate + H+ + NH3 + H2S | cytosol | 4.4.1.1, 4.2.1.15 | OCPOBL_19715 | -
L-Cystine L-Cysteine-lyase (deaminating) | H2O + L-Cystine ⇌ Pyruvate + NH3 + Thiocysteine | cytosol | 4.4.1.1, 4.2.1.15 | OCPOBL_19715 | -
Selenomethionine methanethiol-lyase (deaminating) | H2O + Selenomethionine ⇌ NH3 + 2-Oxobutyrate + Methaneselenol | cytosol | 4.4.1.11 | OCPOBL_12685 or OCPOBL_19715 | -
Selenocystathionine Lysteine-lyase (deaminating) | H2O + Selenocystathionine ⇌ NH3 + 2-Oxobutyrate + Selenocysteine | cytosol | 4.4.1.1, 4.2.1.15 | OCPOBL_19715 | -
2-Aminobut-2-enoate aminohydrolase (spontaneous) | H2O + 2-Aminobut-2-enoate → NH3 + 2-Oxobutyrate | cytosol | 4.4.1.2 | OCPOBL_12685 or OCPOBL_19715 | -